A KEGG organism pathway
Organism: Escherichia coli K-12 MG1655 (Prokaryotes > Bacteria > Enterobacteria > Escherichia)

Reaction sequence 1:
(1) Acetyl-CoA <=> Acetyl phosphate. Acetyl-CoA + Orthophosphate <=> CoA + Acetyl phosphate (R00230, EC 2.3.1.8). Catalysed by phosphate acetyltransferase: pta (b2297).
(2) Acetyl phosphate <=> Acetate. ATP + Acetate <=> ADP + Acetyl phosphate (R00315, EC 2.7.2.1). Catalysed by acetate kinase: ackA (b2296).

Further reactions:
* L-Cysteate => Taurine. L-Cysteate <=> Taurine + CO2 (R01682, EC 4.1.1.15). Catalysed by glutamate decarboxylase: gadB (b1493), gadA (b3517).
* Taurine => 5-L-Glutamyl-taurine. (5-L-Glutamyl)-peptide + Taurine <=> Peptide + 5-L-Glutamyl-taurine (R01687, EC 2.3.2.2). Catalysed by gamma-glutamyltranspeptidase / glutathione hydrolase: ggt (b3447).
* Taurine => Aminoacetaldehyde + Sulfite. Taurine + 2-Oxoglutarate + Oxygen <=> Sulfite + Aminoacetaldehyde + Succinate + CO2 (R05320, EC 1.14.11.17). Catalysed by taurine dioxygenase: tauD (b0368).
* 3-Sulfino-L-alanine => Hypotaurine. 3-Sulfino-L-alanine <=> Hypotaurine + CO2 (R02466, EC 4.1.1.15). Catalysed by glutamate decarboxylase: gadB, gadA.

Compounds on the reference map, across all species:
Pyruvate; Acetyl-CoA; L-Glutamate; 2-Oxoglutarate; Acetate; L-Alanine; Acetaldehyde; Sulfite; L-Cysteine; Acetyl phosphate; Taurine; L-Cysteate; Hypotaurine; Sulfoacetaldehyde; 3-Sulfino-L-alanine; Cysteamine; Taurocyamine; N-Phosphotaurocyamine; Taurocholate; 2-Hydroxyethanesulfonate; 5-L-Glutamyl-taurine; Aminoacetaldehyde; Sulfoacetate; Sulfoacetyl-CoA

The pathway described above: Taurine and hypotaurine metabolism - Escherichia coli K-12 MG1655
KEGG pathway eco00430
Class: Metabolism > Metabolism of other amino acids

Modules complete in this genome:
* Phosphate acetyltransferase-acetate kinase pathway, acetyl-CoA => acetate (M00579)

Related pathways:
* Cysteine and methionine metabolism; Cyanoamino acid metabolism; Glutathione metabolism; Pyruvate metabolism; Sulfur metabolism

References:
* Cook AM and Denger K. Dissimilation of the C2 sulfonates. Arch Microbiol 179:1-6 (2002) doi:10.1007/s00203-002-0497-0
* Laue H and Cook AM. Biochemical and molecular characterization of taurine:pyruvate aminotransferase from the anaerobe Bilophila wadsworthia. Eur J Biochem 267:6841-8 (2000) doi:10.1046/j.1432-1033.2000.01782.x
* Ruff J et al. Sulphoacetaldehyde acetyltransferase yields acetyl phosphate: purification from Alcaligenes defragrans and gene clusters in taurine degradation. Biochem J 369:275-85 (2003) doi:10.1042/BJ20021455
* Bruggemann C et al. Enzymes and genes of taurine and isethionate dissimilation in Paracoccus denitrificans. Microbiology 150:805-16 (2004) doi:10.1099/mic.0.26795-0
* Denger K et al. Sulfoacetate generated by Rhodopseudomonas palustris from taurine. Arch Microbiol 182:254-8 (2004) doi:10.1007/s00203-004-0678-0
* Denger K et al. Rhodococcus opacus expresses the xsc gene to utilize taurine as a carbon source or as a nitrogen source but not as a sulfur source. Microbiology 150:1859-67 (2004) doi:10.1099/mic.0.27077-0
* Styp von Rekowski K et al. Isethionate as a product from taurine during nitrogen-limited growth of Klebsiella oxytoca TauN1. Arch Microbiol 183:325-30 (2005) doi:10.1007/s00203-005-0776-7
* Jacobsen JG and Smith LH. Biochemistry and physiology of taurine and taurine derivatives. Physiol Rev 48:424-511 (1968) PMID:4297098
